enterobacterial common antigen biosynthesis in Shigella boydii Sb227
Subsystem of Shigella boydii Sb227_GCF_000012025.1.seed (wupeng1998/PEAR), a genome-scale metabolic model of Shigella boydii Sb227. It holds 4 reactions and 4 genes.
The model file names no subsystems; reactions are grouped by the subsystem or pathway that their identifiers have in BiGG, VMH, KEGG or MetaCyc, so a group may be only a fragment of its pathway.

reaction | equation | compartment | EC | gene rule | PMID
rxn11409_c0: dTDP-4-amino-4,6-dideoxy-D-glucose acetyltransferase | Acetyl-CoA + dTDP-4-amino-4,6-dideoxy-D-galactose => CoA + H+ + dTDP-4-acetamido-4,6-dideoxy-D-galactose | cytosol | 2.3.1.-, 2.3.1.210 | WP_001145189.1 | -
rxn08023_c0: dTDP-N-4-acetamido-4,6-dideoxy-D-galactose transferase | dTDP-4-acetamido-4,6-dideoxy-D-galactose + Undecaprenyl-diphospho-N-acetylglucosamine-N-acetylmannosaminuronate <=> dTDP + Undecaprenyl-diphospho N-acetylglucosamine-N-acetylmannosaminuronate-N-acetamido-4,6-dideoxy-D-galactose | cytosol | 2.4.1.-, 2.4.1.325 | WP_000217242.1 | -
rxn08040_c0: UDP-N-acetyl-D-glucosamine:undecaprenyl-phosphate N-acetyl-D-glucosamine phosphotransferase | UDP-N-acetylglucosamine + Undecaprenylphosphate <=> UMP + Undecaprenyl diphospho N-acetyl-glucosamine | cytosol | 2.7.8.33 | WP_001050954.1 | -
rxn03066_c0: dTDP-4-amino-4,6-dideoxy-D-galactose:2-oxoglutarate aminotransferase | 2-Oxoglutarate + dTDP-4-amino-4,6-dideoxy-D-galactose <=> L-Glutamate + dTDP-4-oxo-6-deoxy-D-glucose | cytosol | 2.6.1.-, 2.6.1.33, 2.6.1.59 | WP_000612043.1 | -

Genes: WP_001145189.1, WP_000217242.1, WP_001050954.1, WP_000612043.1